Fatty acid biosynthesis in Lactiplantibacillus plantarum
Subsystem of Lactobacillus plantarum strain I08 (Tjmoutinho/Lactobacillus), a genome-scale metabolic model of Lactiplantibacillus plantarum. It holds 18 reactions and 5 genes.
The model file names no subsystems; reactions are grouped by the subsystem or pathway that their identifiers have in BiGG, VMH, KEGG or MetaCyc, so a group may be only a fragment of its pathway.

1. Dodecanoyl-[acyl-carrier protein]:malonyl-CoA C-acyltransferase(decarboxylating, oxoacyl- and enoyl-reducing) (rxn05324_c), EC 1.3.1.9, 2.3.1.86
   NADH + 2 H+ + (2E)-Dodecenoyl-[acp] → NAD + Dodecanoyl-ACP  (cytosol)
   Genes: 1590_._340_._peg_._681

2. dodecanoyl-[acyl-carrier-protein]:malonyl-[acyl-carrier-protein] C-acyltransferase (decarboxylating) (rxn05345_c), EC 2.3.1.179, 2.3.1.180, 2.3.1.41
   Dodecanoyl-ACP + Malonyl-acyl-carrierprotein- → CO2 + 3-oxotetradecanoyl-acp + ACP  (cytosol)
   Genes: (1590_._340_._peg_._671 or 1590_._340_._peg_._890) and 1590_._340_._peg_._675

3. [Acyl-carrier-protein] acetyltransferase (rxn05458_c)
   CoA + H+ + hexadecanoyl-acp ⇌ Palmitoyl-CoA + ACP  (cytosol)
   Genes: 1590_._340_._peg_._673

4. Malonyl-CoA:[acyl-carrier-protein] S-malonyltransferase (rxn05465_c), EC 2.3.1.39, 2.3.1.85, 2.3.1.86
   H+ + Malonyl-CoA + ACP ⇌ CoA + Malonyl-acyl-carrierprotein-  (cytosol)
   Genes: 1590_._340_._peg_._673

5. butyryl-[acyl-carrier protein]:malonyl-[acyl-carrier-protein] C-acyltransferase (decarboxylating) (rxn05346_c), EC 2.3.1.179, 2.3.1.180, 2.3.1.41
   Butyryl-ACP + Malonyl-acyl-carrierprotein- → CO2 + 3-Oxohexanoyl-[acp] + ACP  (cytosol)
   Genes: (1590_._340_._peg_._671 or 1590_._340_._peg_._890) and 1590_._340_._peg_._675

6. acetyl-CoA:[acyl-carrier-protein] S-acetyltransferase (rxn05349_c), EC 2.3.1.179, 2.3.1.180, 2.3.1.38
   Acetyl-CoA + ACP ⇌ CoA + Acetyl-ACP  (cytosol)
   Genes: (1590_._340_._peg_._671 or 1590_._340_._peg_._890) and 1590_._340_._peg_._675

7. Acyl-[acyl-carrier-protein]:malonyl-[acyl-carrier-protein] C-acyltransferase (decarboxylating) (rxn05347_c), EC 2.3.1.179, 2.3.1.180, 2.3.1.41
   Malonyl-acyl-carrierprotein- + Acetyl-ACP → CO2 + Acetoacetyl-ACP + ACP  (cytosol)
   Genes: (1590_._340_._peg_._671 or 1590_._340_._peg_._890) and 1590_._340_._peg_._675

8. hexanoyl-[acyl-carrier protein]:malonyl-[acyl-carrier-protein] C-acyltransferase (decarboxylating) (rxn05350_c), EC 2.3.1.179, 2.3.1.180, 2.3.1.41
   H+ + Hexanoyl-ACP + Malonyl-acyl-carrierprotein- → CO2 + 3-oxooctanoyl-acp + ACP  (cytosol)
   Genes: (1590_._340_._peg_._671 or 1590_._340_._peg_._890) and 1590_._340_._peg_._675

9. Decanoyl-[acyl-carrier protein]:malonyl-[acyl-carrier-protein] C-acyltransferase (decarboxylating) (rxn05348_c), EC 2.3.1.179, 2.3.1.180, 2.3.1.41
   Decanoyl-ACP + Malonyl-acyl-carrierprotein- → CO2 + 3-oxododecanoyl-acp + ACP  (cytosol)
   Genes: (1590_._340_._peg_._671 or 1590_._340_._peg_._890) and 1590_._340_._peg_._675

10. Tetradecanoyl-[acyl-carrier protein]:malonyl-[acyl-carrier-protein] C-acyltransferase (decarboxylating) (rxn05344_c), EC 2.3.1.179, 2.3.1.180, 2.3.1.41
   Myristoyl-ACP + Malonyl-acyl-carrierprotein- → CO2 + 3-oxohexadecanoyl-acp + ACP  (cytosol)
   Genes: (1590_._340_._peg_._671 or 1590_._340_._peg_._890) and 1590_._340_._peg_._675

11. Octanoyl-[acyl-carrier protein]:malonyl-[acyl-carrier-protein] C-acyltransferase (decarboxylating) (rxn05343_c), EC 2.3.1.179, 2.3.1.180, 2.3.1.41
   Octanoyl-ACP + Malonyl-acyl-carrierprotein- → CO2 + 3-oxodecanoyl-acp + ACP  (cytosol)
   Genes: (1590_._340_._peg_._671 or 1590_._340_._peg_._890) and 1590_._340_._peg_._675

12. Decanoyl-[acyl-carrier protein]:malonyl-CoA C-acyltransferase(decarboxylating, oxoacyl- and enoyl-reducing) (rxn05327_c), EC 1.3.1.9, 2.3.1.86
   NADH + 2 H+ + (2E)-Decenoyl-[acp] → NAD + Decanoyl-ACP  (cytosol)
   Genes: 1590_._340_._peg_._681

13. Butyryl-[acyl-carrier protein]:malonyl-CoA C-acyltransferase(decarboxylating, oxoacyl- and enoyl-reducing) (rxn05322_c), EC 1.3.1.9, 2.3.1.86
   NADH + 2 H+ + But-2-enoyl-[acyl-carrier protein] → NAD + Butyryl-ACP  (cytosol)
   Genes: 1590_._340_._peg_._681

14. rxn07579 (rxn07579_c), EC 1.3.1.-, 1.3.1.9
   NADH + H+ + (2E)-Octadecenoyl-[acp] ⇌ NAD + Stearoyl-[acyl-carrier protein]  (cytosol)
   Genes: 1590_._340_._peg_._681

15. Octanoyl-[acyl-carrier protein]:malonyl-CoA C-acyltransferase(decarboxylating, oxoacyl- and enoyl-reducing) (rxn05325_c), EC 1.3.1.9, 2.3.1.86
   NADH + H+ + (2E)-Octenoyl-[acp] → NAD + Octanoyl-ACP  (cytosol)
   Genes: 1590_._340_._peg_._681

16. Hexadecanoyl-[acyl-carrier protein]:malonyl-CoA C-acyltransferase(decarboxylating, oxoacyl- and enoyl-reducing) (rxn05328_c), EC 1.3.1.9, 2.3.1.86
   NADH + H+ + (2E)-Hexadecenoyl-[acp] → NAD + hexadecanoyl-acp  (cytosol)
   Genes: 1590_._340_._peg_._681

17. Tetradecanoyl-[acyl-carrier protein]:malonyl-CoA C-acyltransferase(decarboxylating, oxoacyl- and enoyl-reducing) (rxn05323_c), EC 1.3.1.9, 2.3.1.86
   NADH + 2 H+ + (2E)-Tetradecenoyl-[acp] → NAD + Myristoyl-ACP  (cytosol)
   Genes: 1590_._340_._peg_._681

18. Hexanoyl-[acyl-carrier protein]:malonyl-CoA C-acyltransferase(decarboxylating, oxoacyl- and enoyl-reducing) (rxn05326_c), EC 1.3.1.9, 2.3.1.86
   NADH + H+ + (2E)-Hexenoyl-[acp] → NAD + Hexanoyl-ACP  (cytosol)
   Genes: 1590_._340_._peg_._681

Genes: 1590_._340_._peg_._671, 1590_._340_._peg_._890, 1590_._340_._peg_._675, 1590_._340_._peg_._681, 1590_._340_._peg_._673